Sterol Biosynthesis in an organism or community that the file does not name
Subsystem of LC (Chrats-Melkonian/mi_cheese), a genome-scale metabolic model of an organism or community that the file does not name. It holds 6 reactions and 3 genes.
The model file names no subsystems; reactions are grouped by the subsystem or pathway that their identifiers have in BiGG, VMH, KEGG or MetaCyc, so a group may be only a fragment of its pathway.

1. Mevalonate kinase  atp (MEVK1), EC 2.7.1.36
   ATP + R Mevalonate → ADP + H+ + R 5 Phosphomevalonate  (cytosol)
   Genes: CHCC5614_ID_13_74

2. Phosphomevalonate kinase (PMEVK), EC 2.7.4.2
   ATP + R 5 Phosphomevalonate → ADP + R 5 Diphosphomevalonate  (cytosol)
   Genes: CHCC5614_ID_13_72

3. Diphosphomevalonate decarboxylase (DPMVD), EC 4.1.1.33
   ATP + R 5 Diphosphomevalonate → ADP + CO2 + Isopentenyl diphosphate + Phosphate  (cytosol)
   Genes: CHCC5614_ID_13_73

4. Mevalonate kinase  ctp (MEVK2), EC 2.7.1.36
   CTP + R Mevalonate → CDP + H+ + R 5 Phosphomevalonate  (cytosol)
   Genes: CHCC5614_ID_13_74

5. Mevalonate kinase  gtp (MEVK3), EC 2.7.1.36
   GTP + R Mevalonate → GDP + H+ + R 5 Phosphomevalonate  (cytosol)
   Genes: CHCC5614_ID_13_74

6. Mevalonate kinase  utp (MEVK4), EC 2.7.1.36
   UTP + R Mevalonate → H+ + UDP + R 5 Phosphomevalonate  (cytosol)
   Genes: CHCC5614_ID_13_74

Genes: CHCC5614_ID_13_73, CHCC5614_ID_13_74, CHCC5614_ID_13_72